# Butanoate metabolism - Listeria monocytogenes SLCC2372 (serotype 1/2c)
KEGG pathway lmx00650
Organism: Listeria monocytogenes SLCC2372 (serotype 1/2c) (Prokaryotes > Bacteria > Bacilli > Listeria)
Projected from a reference pathway through KEGG orthologs, so not all of it need apply to this organism.
Class: Metabolism > Carbohydrate metabolism

[GABA (gamma-Aminobutyrate) shunt (module M00027, partly present)]
1. L-Glutamate => 4-Aminobutanoate. L-Glutamate <=> 4-Aminobutanoate + CO2 (R00261, EC 4.1.1.15). Catalysed by glutamate decarboxylase: LMOSLCC2372_0451, gadG (LMOSLCC2372_2426), gadB (LMOSLCC2372_2496).
2. 4-Aminobutanoate <=> Succinate semialdehyde. Reaction R01648 or R10178. No gene is listed for this step.
3. Succinate semialdehyde => Succinate. Succinate semialdehyde + NAD+ + H2O <=> Succinate + NADH + H+ (R00713, EC 1.2.1.16). Catalysed by succinate-semialdehyde dehydrogenase / glutarate-semialdehyde dehydrogenase: gabD (LMOSLCC2372_0926). Alternatively: Succinate semialdehyde + NADP+ + H2O <=> Succinate + NADPH + H+ (R00714, EC 1.2.1.16, 1.2.1.79). Catalysed by succinate-semialdehyde dehydrogenase / glutarate-semialdehyde dehydrogenase: gabD.

[Further reactions]
Acetyl-CoA <=> Acetoacetyl-CoA. 2 Acetyl-CoA <=> CoA + Acetoacetyl-CoA (R00238, EC 2.3.1.9). Catalysed by acetyl-CoA C-acetyltransferase: LMOSLCC2372_1475.
Acetoacetyl-CoA + Acetyl-CoA => (S)-3-Hydroxy-3-methylglutaryl-CoA. (S)-3-Hydroxy-3-methylglutaryl-CoA + CoA <=> Acetyl-CoA + H2O + Acetoacetyl-CoA (R01978, EC 2.3.3.10). Catalysed by hydroxymethylglutaryl-CoA synthase: mvaS (LMOSLCC2372_1476).
Pyruvate => Acetyl-CoA. Acetyl-CoA + Formate <=> CoA + Pyruvate (R00212, EC 2.3.1.54). Catalysed by formate C-acetyltransferase: LMOSLCC2372_1983, pflB (LMOSLCC2372_1467).
Pyruvate => (S)-2-Acetolactate. (S)-2-Acetolactate + CO2 <=> 2 Pyruvate (R00226, EC 2.2.1.6). Catalysed by acetolactate synthase I/II/III large subunit: ilvB (LMOSLCC2372_2050), alsS (LMOSLCC2372_2073); acetolactate synthase I/III small subunit: ilvN (LMOSLCC2372_2051).
(S)-2-Acetolactate => (R)-Acetoin. (S)-2-Acetolactate <=> (R)-Acetoin + CO2 (R02948, EC 4.1.1.5). Catalysed by acetolactate decarboxylase: LMOSLCC2372_2058.
Pyruvate => Acetyl-CoA. 2 Reduced ferredoxin + Acetyl-CoA + CO2 + 2 H+ <=> 2 Oxidized ferredoxin + Pyruvate + CoA (R01196, EC 1.2.7.1). Catalysed by pyruvate-ferredoxin/flavodoxin oxidoreductase: LMOSLCC2372_0839.
Butanal => Butanoyl-CoA. Butanal + CoA + NAD+ <=> Butanoyl-CoA + NADH + H+ (R01172, EC 1.2.1.10). Catalysed by acetaldehyde dehydrogenase (acetylating): eutE (LMOSLCC2372_1176); acetaldehyde dehydrogenase / alcohol dehydrogenase: adhE (LMOSLCC2372_1699).
Butanoyl-CoA <=> Butanoylphosphate. Butanoyl-CoA + Orthophosphate <=> CoA + Butanoylphosphate (R01174, EC 2.3.1.19). Catalysed by phosphate butyryltransferase: LMOSLCC2372_1430.
Butanoic acid <=> Butanoylphosphate. ATP + Butanoic acid <=> ADP + Butanoylphosphate (R01688, EC 2.7.2.7). Catalysed by butyrate kinase: buk (LMOSLCC2372_1431).

[Compounds on the reference map, across all species]
Pyruvate; Acetyl-CoA; L-Glutamate; 2-Oxoglutarate; Succinate; Succinyl-CoA; Fumarate; Methanol; Butanoyl-CoA; Acetoacetate; Acetone; Succinate semialdehyde; Butanoic acid; Acetoacetyl-CoA; 4-Aminobutanoate; (S)-3-Hydroxy-3-methylglutaryl-CoA; (R)-Malate; Diacetyl; (R)-Acetoin; Crotonoyl-CoA; 4-Hydroxybutanoic acid; (R)-3-Hydroxybutanoate; (S)-3-Hydroxybutanoyl-CoA; Maleic acid; Butanal; (S)-Acetoin; Propan-2-ol; Vinylacetyl-CoA; Glutaconyl-1-CoA; Butanoylphosphate; 2-Hydroxyglutarate; (R,R)-Butane-2,3-diol; (S,S)-Butane-2,3-diol; 2-Hydroxyglutaryl-CoA; (R)-3-Hydroxybutanoyl-CoA; (R)-3-((R)-3-Hydroxybutanoyloxy)butanoate; (S)-2-Acetolactate; 1-Butanol; Poly-beta-hydroxybutyrate; 3-Butynoate; 3-Butyn-1-al; 3-Butyn-1-ol; 4-Hydroxybutyryl-CoA; Methyl acetate; meso-2,3-Butanediol; Propane; Butane

[Related pathways]
Glycolysis / Gluconeogenesis; Citrate cycle (TCA cycle); Alanine, aspartate and glutamate metabolism; Arginine and proline metabolism; Pyruvate metabolism; Vitamin B6 metabolism
